AGORA2 Streptococcus agalactiae LMG 15095: Beta-alanine metabolism
Organism: Streptococcus agalactiae LMG 15095
5 reactions and 10 genes.

- 4-Aminobutanal + Water + Nicotinamide adenine dinucleotide → 4-Aminobutanoate + 2 proton + Nicotinamide adenine dinucleotide - reduced in the cytosol. Aminobutyraldehyde Dehydrogenase (EC 1.2.1.-, 1.2.1.19, 1.2.1.3), encoded by WP_000542446.1 or SAG0091_RS117150.
- beta-Alanyl-CoA ⇌ proton + Ammonium + acryloyl-CoA(4-) in the cytosol. beta-Alanyl-CoA cmmonia-lyase, encoded by SAG0091_RS113015 or WP_000164580.1.
- Anserine + Water ⇌ 3-Methylhistidine + beta-alanine in the cytosol. beta-Alanyl-N(pai)-methyl-L-histidine hydrolase, encoded by SAG0091_RS115565.
- beta-Alanopine + Water + Nicotinamide adenine dinucleotide ⇌ beta-alanine + proton + Nicotinamide adenine dinucleotide - reduced + Pyruvate in the cytosol. N-(D-1-carboxyethyl)-beta-alanine:NAD+ oxidoreductase(beta-alanine-forming), encoded by QOR44_RS06445 [WP_000166043.1] or SAG0091_RS110605 or QOR44_RS08795 [WP_000358400.1].
- Water + N-Acetyl-beta-alanine ⇌ Acetate + beta-alanine in the cytosol. N-Acetyl-beta-alanine amidohydrolase, encoded by WP_000170466.1 or SAG0091_RS112605.

Genes: WP_000542446.1, SAG0091_RS117150, SAG0091_RS113015, WP_000164580.1, SAG0091_RS115565, QOR44_RS06445, SAG0091_RS110605, QOR44_RS08795, WP_000170466.1, SAG0091_RS112605